Nitrogen metabolism in an organism or community that the file does not name
Subsystem of LS483372 (sDiegoMart/coralme), a genome-scale metabolic model of an organism or community that the file does not name. It holds 12 reactions and 14 genes.
The model file names no subsystems; reactions are grouped by the subsystem or pathway that their identifiers have in BiGG, VMH, KEGG or MetaCyc, so a group may be only a fragment of its pathway.

- H2O + Agmatine -> Ammonium + H+ + N-Carbamoylputrescine in the cytosol. Agmatine deaminase (EC 3.5.3.12), encoded by G_PA14_03810 [NCTC10038_00300].
- H2O + Allantoin -> H+ + Allantoate in the cytosol. Allantoinase (EC 3.5.2.5), encoded by G_PA14_44830 [NCTC10038_04257].
- ATP + Ammonium + CO2 <-> ADP + 2 H+ + Carbamoyl phosphate in the cytosol. Carbamate kinase (EC 2.7.2.2), encoded by G_PA14_68350 [NCTC10038_04856].
- 3 H+ + Bicarbonate + Cyanate -> Ammonium + 2 CO2 in the cytosol. Cyanate aminohydrolase (EC 4.2.1.104), encoded by G_PA14_37965 [NCTC10038_04181].
- H2O + CO2 <-> Carbonic acid in the cytosol. Carboxylic acid dissociation (EC 4.2.1.1), encoded by G_PA14_01240 [NCTC10038_00058].
- H2O + 2 H+ + (-)-Ureidoglycolate -> 2 Ammonium + CO2 + Glyoxylate in the cytosol. Ureidoglycolate hydrolase (EC 3.5.1.116, 3.5.3.19, 4.3.2.3), encoded by G_PA14_44860 [NCTC10038_04260].
- Ubiquinol-8 [cytosol] + Nitrate [periplasm] -> H2O [periplasm] + Ubiquinone-8 [cytosol] + Nitrite [periplasm]. Nitrate reductase (Ubiquinol-8) (EC 1.7.99.4), encoded by G_PA14_49210 [PA14_49210] and G_PA14_49220 [PA14_49220] and G_PA14_49230 [PA14_49230] and G_PA14_49250 [PA14_49250] and G_PA14_49260 [PA14_49260] and G_PA14_49270 [PA14_49270].
- Ubiquinol-9 [cytosol] + Nitrate [periplasm] -> H2O [periplasm] + Nitrite [periplasm] + Ubiquinone-9 [cytosol]. Nitrate reductase (Ubiquinol-8) (EC 1.7.99.4), encoded by G_PA14_49210 [PA14_49210] and G_PA14_49220 [PA14_49220] and G_PA14_49230 [PA14_49230] and G_PA14_49250 [PA14_49250] and G_PA14_49260 [PA14_49260] and G_PA14_49270 [PA14_49270].
- 2 H+ + Nitrate + 2 Ferredoxin oxided form 2Fe 2S -> H2O + Nitrite + 2 Ferredoxin oxided form 2Fe 2S in the cytosol. Ferredoxin-nitrate reductase (EC 1.7.7.2, 1.7.99.4), encoded by G_PA14_41560 [NCTC10038_04530].
- 2 H+ + Ferrocytochrome c + Nitrite -> H2O + Ferricytochrome c + Nitric oxide in the cytosol. Nitrite reductase (NO forming), no gene assigned.
- 2 O2 + NADH + 2 Nitric oxide -> H+ + NAD+ + 2 Nitrate in the cytosol. Nitric oxide dioxygenase (EC 1.14.12.17), encoded by G_PA14_29640 [NCTC10038_05090].
- 2 O2 + NADPH + 2 Nitric oxide -> H+ + NADP+ + 2 Nitrate in the cytosol. Nitric oxide dioxygenase (EC 1.14.12.17), encoded by G_PA14_29640 [NCTC10038_05090].